Pathway: Biosynthesis of cofactors - Kordiimonas sp. SCSIO 12610
KEGG pathway koz01240
Organism: Kordiimonas sp. SCSIO 12610 (Prokaryotes > Bacteria > Alphaproteobacteria > Kordiimonas)
The steps and any description are KEGG's general ones. This genome's genes are matched to them by orthology.
Only part of this genome's gene assignments is listed here.
Class: Pathway map

Molybdenum cofactor biosynthesis, GTP => molybdenum cofactor (module M00880, complete in this genome)
Step 1: GTP => (8S)-3',8-Cyclo-7,8-dihydroguanosine 5'-triphosphate. GTP + S-Adenosyl-L-methionine + Reduced acceptor <=> (8S)-3',8-Cyclo-7,8-dihydroguanosine 5'-triphosphate + 5'-Deoxyadenosine + L-Methionine + Acceptor (R09394, EC 4.1.99.22). Catalysed by GTP 3',8-cyclase: moaA (KFF44_06775).
Step 2: (8S)-3',8-Cyclo-7,8-dihydroguanosine 5'-triphosphate => Precursor Z. (8S)-3',8-Cyclo-7,8-dihydroguanosine 5'-triphosphate + H2O <=> Precursor Z + Diphosphate (R11372, EC 4.6.1.17). Catalysed by cyclic pyranopterin monophosphate synthase: moaC (KFF44_09330).
Step 3: Precursor Z => Molybdopterin. Precursor Z + 2 Thiocarboxy-[sulfur-carrier protein] <=> Molybdopterin + 2 Sulfur-carrier protein (R09395, EC 2.8.1.12). Catalysed by molybdopterin synthase catalytic subunit: KFF44_05805.
Step 4: Molybdopterin => Adenylated molybdopterin. ATP + Molybdopterin <=> Diphosphate + Adenylated molybdopterin (R09726, EC 2.7.7.75). Catalysed by molybdopterin adenylyltransferase: moaB (KFF44_06155).
Step 5: Adenylated molybdopterin => Molybdoenzyme molybdenum cofactor. Adenylated molybdopterin + Molybdate <=> Molybdoenzyme molybdenum cofactor + AMP + H2O (R09735, EC 2.10.1.1). Catalysed by molybdopterin molybdotransferase: KFF44_09335.

Pantothenate biosynthesis, valine/L-aspartate => pantothenate (module M00119, complete in this genome)
Step 1: L-Valine <=> 3-Methyl-2-oxobutanoic acid. L-Valine + 2-Oxoglutarate <=> 3-Methyl-2-oxobutanoic acid + L-Glutamate (R01214, EC 2.6.1.42). Catalysed by branched-chain amino acid aminotransferase: KFF44_11590.
Step 2: 3-Methyl-2-oxobutanoic acid => 2-Dehydropantoate. 5,10-Methylenetetrahydrofolate + 3-Methyl-2-oxobutanoic acid + H2O <=> Tetrahydrofolate + 2-Dehydropantoate (R01226, EC 2.1.2.11). Catalysed by 3-methyl-2-oxobutanoate hydroxymethyltransferase: panB (KFF44_08545).
Step 3: 2-Dehydropantoate => (R)-Pantoate. Reaction R02472.
Step 4: New starting compound: L-Aspartate => beta-Alanine. L-Aspartate <=> beta-Alanine + CO2 (R00489, EC 4.1.1.11). Catalysed by aspartate 1-decarboxylase: KFF44_10450.
Step 5: (R)-Pantoate + beta-Alanine => Pantothenate. ATP + (R)-Pantoate + beta-Alanine <=> AMP + Diphosphate + Pantothenate (R02473, EC 6.3.2.1). Catalysed by pantoate--beta-alanine ligase: panC (KFF44_10650).

Coenzyme A biosynthesis, pantothenate => CoA (module M00120, complete in this genome)
Step 1: Pantothenate => D-4'-Phosphopantothenate. Reaction R03018.
Step 2: D-4'-Phosphopantothenate => (R)-4'-Phosphopantothenoyl-L-cysteine. CTP + D-4'-Phosphopantothenate + L-Cysteine <=> CMP + Diphosphate + (R)-4'-Phosphopantothenoyl-L-cysteine (R04231, EC 6.3.2.5). Catalysed by phosphopantothenoylcysteine decarboxylase / phosphopantothenate---cysteine ligase: coaBC (KFF44_00090).
Step 3: (R)-4'-Phosphopantothenoyl-L-cysteine => Pantetheine 4'-phosphate. (R)-4'-Phosphopantothenoyl-L-cysteine <=> Pantetheine 4'-phosphate + CO2 (R03269, EC 4.1.1.36). Catalysed by phosphopantothenoylcysteine decarboxylase / phosphopantothenate---cysteine ligase: coaBC.
Step 4: Pantetheine 4'-phosphate => Dephospho-CoA. ATP + Pantetheine 4'-phosphate <=> Diphosphate + Dephospho-CoA (R03035, EC 2.7.7.3). Catalysed by pantetheine-phosphate adenylyltransferase: coaD (KFF44_08740).
Step 5: Dephospho-CoA => CoA. ATP + Dephospho-CoA <=> ADP + CoA (R00130, EC 2.7.1.24). Catalysed by dephospho-CoA kinase: coaE (KFF44_00835).

Lipoic acid biosynthesis, plants and bacteria, octanoyl-ACP => dihydrolipoyl-E2/H (module M00881, complete in this genome)
Step 1: Octanoyl-[acp] => [Lipoyl-carrier protein E2]-N6-octanoyl-L-lysine. Octanoyl-[acp] + Lipoyl-carrier protein E2 <=> [Lipoyl-carrier protein E2]-N6-octanoyl-L-lysine + Acyl-carrier protein (R12427, EC 2.3.1.181). Catalysed by lipoyl(octanoyl) transferase: lipB (KFF44_10695).
Step 2: [Lipoyl-carrier protein E2]-N6-octanoyl-L-lysine => Enzyme N6-(dihydrolipoyl)lysine. [Lipoyl-carrier protein E2]-N6-octanoyl-L-lysine + [Fe-S] cluster scaffold protein carrying a [4Fe-4S]2+ cluster + 2 S-Adenosyl-L-methionine + 2 Reduced [2Fe-2S] ferredoxin + 8 H+ <=> Enzyme N6-(dihydrolipoyl)lysine + [Fe-S] cluster scaffold protein + 2 Hydrogen sulfide + 4 Fe2+ + 2 L-Methionine + 2 5'-Deoxyadenosine + 2 Oxidized [2Fe-2S] ferredoxin (R12423, EC 2.8.1.8). Catalysed by lipoyl synthase: lipA (KFF44_09225).
Step 3: From the substrate of step 1: Octanoyl-[acp] => [Glycine cleavage system H]-N6-octanoyl-L-lysine. Octanoyl-[acp] + Glycine cleavage system H <=> [Glycine cleavage system H]-N6-octanoyl-L-lysine + Acyl-carrier protein (R12428, EC 2.3.1.181). Catalysed by lipoyl(octanoyl) transferase: lipB.
Step 4: [Glycine cleavage system H]-N6-octanoyl-L-lysine => Dihydrolipoylprotein. [Glycine cleavage system H]-N6-octanoyl-L-lysine + [Fe-S] cluster scaffold protein carrying a [4Fe-4S]2+ cluster + 2 S-Adenosyl-L-methionine + 2 Reduced [2Fe-2S] ferredoxin + 8 H+ <=> Dihydrolipoylprotein + [Fe-S] cluster scaffold protein + 2 Hydrogen sulfide + 4 Fe2+ + 2 L-Methionine + 2 5'-Deoxyadenosine + 2 Oxidized [2Fe-2S] ferredoxin (R12424, EC 2.8.1.8). Catalysed by lipoyl synthase: lipA.

Cobalamin biosynthesis, cobyrinate a,c-diamide => cobalamin (module M00122, partly present)
Step 1: Cob(II)yrinate a,c diamide => Adenosyl cobyrinate a,c diamide. 2 ATP + 2 Cob(II)yrinate a,c diamide + [Reduced NADPH---hemoprotein reductase] <=> 2 Triphosphate + 2 Adenosyl cobyrinate a,c diamide + [Oxidized NADPH---hemoprotein reductase] (R12184, EC 2.5.1.17). Catalysed by cob(I)alamin adenosyltransferase: cobO (KFF44_03295).
Step 2: Adenosyl cobyrinate a,c diamide => Adenosyl cobyrinate hexaamide. Adenosyl cobyrinate a,c diamide + 4 L-Glutamine + 4 ATP + 4 H2O <=> Adenosyl cobyrinate hexaamide + 4 L-Glutamate + 4 Orthophosphate + 4 ADP (R05225, EC 6.3.5.10). Catalysed by adenosylcobyric acid synthase: KFF44_03285.
Step 3: Adenosyl cobyrinate hexaamide => Adenosyl cobinamide. ATP + Adenosyl cobyrinate hexaamide + (R)-1-Aminopropan-2-ol <=> ADP + Orthophosphate + Adenosyl cobinamide (R07302, EC 6.3.1.10). Catalysed by adenosylcobinamide-phosphate synthase: cobD (KFF44_03290).
Step 4: Adenosyl cobinamide => Adenosyl cobinamide phosphate. Adenosyl cobinamide + ATP <=> Adenosyl cobinamide phosphate + ADP (R05221, EC 2.7.1.156). Catalysed by adenosylcobinamide kinase / adenosylcobinamide-phosphate guanylyltransferase: cobU (KFF44_03320). Alternatively: Adenosyl cobinamide + GTP <=> Adenosyl cobinamide phosphate + GDP (R06558, EC 2.7.1.156). Catalysed by adenosylcobinamide kinase / adenosylcobinamide-phosphate guanylyltransferase: cobU.
- Alternative to steps 3-4: Adenosyl cobyrinate hexaamide => Adenosyl cobinamide phosphate. Adenosyl cobyrinate hexaamide + D-1-Aminopropan-2-ol O-phosphate + ATP <=> Adenosyl cobinamide phosphate + ADP + Orthophosphate (R06529, EC 6.3.1.10). Catalysed by adenosylcobinamide-phosphate synthase: cobD.
Step 5: Adenosyl cobinamide phosphate => Adenosine-GDP-cobinamide. Adenosyl cobinamide phosphate + GTP <=> Adenosine-GDP-cobinamide + Diphosphate (R05222, EC 2.7.7.62). Catalysed by adenosylcobinamide kinase / adenosylcobinamide-phosphate guanylyltransferase: cobU.
Step 6: New starting compound: Dimethylbenzimidazole => N1-(5-Phospho-alpha-D-ribosyl)-5,6-dimethylbenzimidazole. Nicotinate D-ribonucleotide + Dimethylbenzimidazole <=> Nicotinate + N1-(5-Phospho-alpha-D-ribosyl)-5,6-dimethylbenzimidazole + H+ (R04148, EC 2.4.2.21). Catalysed by nicotinate-nucleotide--dimethylbenzimidazole phosphoribosyltransferase: cobT (KFF44_03315).
Step 7: N1-(5-Phospho-alpha-D-ribosyl)-5,6-dimethylbenzimidazole => alpha-Ribazole. Reaction R04594.
Step 8: Adenosine-GDP-cobinamide + alpha-Ribazole => Cobamide coenzyme. Reaction R05223.

Tetrahydrofolate biosynthesis, GTP => THF (module M00126, partly present)
Step 1: GTP => Formamidopyrimidine nucleoside triphosphate. GTP + H2O <=> Formamidopyrimidine nucleoside triphosphate (R00428, EC 3.5.4.16). Catalysed by GTP cyclohydrolase IA: folE (KFF44_03465).
Step 2: Formamidopyrimidine nucleoside triphosphate => 2,5-Diaminopyrimidine nucleoside triphosphate. Formamidopyrimidine nucleoside triphosphate + H2O <=> 2,5-Diaminopyrimidine nucleoside triphosphate + Formate (R05046, EC 3.5.4.16). Catalysed by GTP cyclohydrolase IA: folE.
Step 3: 2,5-Diaminopyrimidine nucleoside triphosphate <=> 2,5-Diamino-6-(5'-triphosphoryl-3',4'-trihydroxy-2'-oxopentyl)-amino-4-oxopyrimidine (R05048, EC 3.5.4.16). Catalysed by GTP cyclohydrolase IA: folE.
Step 4: 2,5-Diamino-6-(5'-triphosphoryl-3',4'-trihydroxy-2'-oxopentyl)-amino-4-oxopyrimidine => 7,8-Dihydroneopterin 3'-triphosphate. 7,8-Dihydroneopterin 3'-triphosphate + H2O <=> 2,5-Diamino-6-(5'-triphosphoryl-3',4'-trihydroxy-2'-oxopentyl)-amino-4-oxopyrimidine (R04639, EC 3.5.4.16). Catalysed by GTP cyclohydrolase IA: folE.
Step 5: 7,8-Dihydroneopterin 3'-triphosphate => Dihydroneopterin phosphate. Reaction R04638.
Step 6: Dihydroneopterin phosphate => 7,8-Dihydroneopterin. Reaction R04621.
- Alternative to steps 5-6: 7,8-Dihydroneopterin 3'-triphosphate => 7,8-Dihydroneopterin. 7,8-Dihydroneopterin 3'-triphosphate + 3 H2O <=> 7,8-Dihydroneopterin + 3 Orthophosphate (R04620, EC 3.1.3.1). Catalysed by alkaline phosphatase: KFF44_10190; alkaline phosphatase D: KFF44_02450, KFF44_14150.
Step 7: 7,8-Dihydroneopterin => 6-(Hydroxymethyl)-7,8-dihydropterin. 7,8-Dihydroneopterin <=> Glycolaldehyde + 6-(Hydroxymethyl)-7,8-dihydropterin (R03504, EC 4.1.2.25). Catalysed by 7,8-dihydroneopterin aldolase/epimerase/oxygenase: folB (KFF44_05825).
Step 8: 6-(Hydroxymethyl)-7,8-dihydropterin => 6-Hydroxymethyl-7,8-dihydropterin diphosphate. Reaction R03503.
Step 9: From the product of step 7: 6-(Hydroxymethyl)-7,8-dihydropterin => Dihydropteroate. 6-(Hydroxymethyl)-7,8-dihydropterin + 4-Aminobenzoate <=> Dihydropteroate + H2O (R03066, EC 2.5.1.15). Catalysed by dihydropteroate synthase: folP (KFF44_06005).
Step 10: From the product of step 8: 6-Hydroxymethyl-7,8-dihydropterin diphosphate => Dihydropteroate. 6-Hydroxymethyl-7,8-dihydropterin diphosphate + 4-Aminobenzoate <=> Diphosphate + Dihydropteroate (R03067, EC 2.5.1.15). Catalysed by dihydropteroate synthase: folP.
Step 11: Dihydropteroate => Dihydrofolate. ATP + Dihydropteroate + L-Glutamate <=> ADP + Orthophosphate + Dihydrofolate (R02237, EC 6.3.2.12, 6.3.2.17). Catalysed by dihydrofolate synthase / folylpolyglutamate synthase: KFF44_15670.
Step 12: Dihydrofolate <=> Tetrahydrofolate. Tetrahydrofolate + NAD+ <=> Dihydrofolate + NADH + H+ (R00936, EC 1.5.1.3). Catalysed by dihydrofolate reductase: folA (KFF44_11490). Alternatively: Tetrahydrofolate + NADP+ <=> Dihydrofolate + NADPH + H+ (R00939, EC 1.5.1.3). Catalysed by dihydrofolate reductase: folA.

Pimeloyl-ACP biosynthesis, BioC-BioH pathway, malonyl-ACP => pimeloyl-ACP (module M00572, partly present)
Step 1: Malonyl-[acyl-carrier protein] => Malonyl-[acp] methyl ester. Reaction R09543.
Step 2: Malonyl-[acp] methyl ester => 3-Ketoglutaryl-[acp] methyl ester. Malonyl-[acp] methyl ester + Malonyl-[acyl-carrier protein] <=> 3-Ketoglutaryl-[acp] methyl ester + CO2 + Acyl-carrier protein (R10115, EC 2.3.1.179). Catalysed by 3-oxoacyl-[acyl-carrier-protein] synthase II: fabF (KFF44_08405).
Step 3: 3-Ketoglutaryl-[acp] methyl ester => 3-Hydroxyglutaryl-[acp] methyl ester. Reaction R10116.
Step 4: 3-Hydroxyglutaryl-[acp] methyl ester => Enoylglutaryl-[acp] methyl ester. 3-Hydroxyglutaryl-[acp] methyl ester <=> Enoylglutaryl-[acp] methyl ester + H2O (R10117, EC 4.2.1.59). Catalysed by 3-hydroxyacyl-[acyl-carrier-protein] dehydratase: fabZ (KFF44_09360).
Step 5: Enoylglutaryl-[acp] methyl ester => Glutaryl-[acp] methyl ester. Enoylglutaryl-[acp] methyl ester + NADPH + H+ <=> Glutaryl-[acp] methyl ester + NADP+ (R10118, EC 1.3.1.10). Catalysed by enoyl-[acyl-carrier protein] reductase I: fabI (KFF44_07680).
Step 6: Glutaryl-[acp] methyl ester => 3-Ketopimeloyl-[acp] methyl ester. Glutaryl-[acp] methyl ester + Malonyl-[acyl-carrier protein] <=> 3-Ketopimeloyl-[acp] methyl ester + CO2 + Acyl-carrier protein (R10119, EC 2.3.1.179). Catalysed by 3-oxoacyl-[acyl-carrier-protein] synthase II: fabF.
Step 7: 3-Ketopimeloyl-[acp] methyl ester => 3-Hydroxypimeloyl-[acp] methyl ester. Reaction R10120.
Step 8: 3-Hydroxypimeloyl-[acp] methyl ester => Enoylpimeloyl-[acp] methyl ester. 3-Hydroxypimeloyl-[acp] methyl ester <=> Enoylpimeloyl-[acp] methyl ester + H2O (R10121, EC 4.2.1.59). Catalysed by 3-hydroxyacyl-[acyl-carrier-protein] dehydratase: fabZ.
Step 9: Enoylpimeloyl-[acp] methyl ester => Pimeloyl-[acyl-carrier protein] methyl ester. Enoylpimeloyl-[acp] methyl ester + NADPH + H+ <=> Pimeloyl-[acyl-carrier protein] methyl ester + NADP+ (R10122, EC 1.3.1.10). Catalysed by enoyl-[acyl-carrier protein] reductase I: fabI.
Step 10: Pimeloyl-[acyl-carrier protein] methyl ester => Pimeloyl-[acyl-carrier protein]. Reaction R09725.

Siroheme biosynthesis, glutamyl-tRNA => siroheme (module M00846, partly present)
Step 1: L-Glutamyl-tRNA(Glu) => (S)-4-Amino-5-oxopentanoate. Reaction R04109.
Step 2: (S)-4-Amino-5-oxopentanoate => 5-Aminolevulinate. Reaction R02272.
Step 3: 5-Aminolevulinate => Porphobilinogen. 2 5-Aminolevulinate <=> Porphobilinogen + 2 H2O (R00036, EC 4.2.1.24). Catalysed by porphobilinogen synthase: hemB (KFF44_09840).
Step 4: Porphobilinogen => Hydroxymethylbilane. 4 Porphobilinogen + H2O <=> Hydroxymethylbilane + 4 Ammonia (R00084, EC 2.5.1.61). Catalysed by hydroxymethylbilane synthase: hemC (KFF44_16075).
Step 5: Hydroxymethylbilane => Uroporphyrinogen III. Reaction R03165.
Step 6: Uroporphyrinogen III => Precorrin 2. 2 S-Adenosyl-L-methionine + Uroporphyrinogen III <=> 2 S-Adenosyl-L-homocysteine + Precorrin 2 (R03194, EC 2.1.1.107). Catalysed by uroporphyrin-III C-methyltransferase / precorrin-2 dehydrogenase / sirohydrochlorin ferrochelatase: cobA (KFF44_03410).
Step 7: Precorrin 2 => Sirohydrochlorin. Precorrin 2 + NAD+ <=> Sirohydrochlorin + NADH + H+ (R03947, EC 1.3.1.76). Catalysed by uroporphyrin-III C-methyltransferase / precorrin-2 dehydrogenase / sirohydrochlorin ferrochelatase: cobA.
Step 8: Sirohydrochlorin => Siroheme. Siroheme + 2 H+ <=> Fe2+ + Sirohydrochlorin (R02864, EC 4.99.1.4). Catalysed by uroporphyrin-III C-methyltransferase / precorrin-2 dehydrogenase / sirohydrochlorin ferrochelatase: cobA.

Pyridoxal phosphate biosynthesis, erythrose-4P => pyridoxal-P (module M00124, partly present)
Step 1: D-Erythrose 4-phosphate <=> 4-Phospho-D-erythronate. Reaction R01825.
Step 2: 4-Phospho-D-erythronate <=> 2-Oxo-3-hydroxy-4-phosphobutanoate. Reaction R04210.
Step 3: 2-Oxo-3-hydroxy-4-phosphobutanoate <=> O-Phospho-4-hydroxy-L-threonine. O-Phospho-4-hydroxy-L-threonine + 2-Oxoglutarate <=> 2-Oxo-3-hydroxy-4-phosphobutanoate + L-Glutamate (R05085, EC 2.6.1.52). Catalysed by phosphoserine aminotransferase: KFF44_06035.
Step 4: O-Phospho-4-hydroxy-L-threonine => 2-Amino-3-oxo-4-phosphonooxybutyrate. O-Phospho-4-hydroxy-L-threonine + NAD+ <=> 2-Amino-3-oxo-4-phosphonooxybutyrate + NADH + H+ (R05681, EC 1.1.1.262). Catalysed by 4-hydroxythreonine-4-phosphate dehydrogenase: pdxA (KFF44_08435).
Step 5: 2-Amino-3-oxo-4-phosphonooxybutyrate => 3-Amino-2-oxopropyl phosphate. 2-Amino-3-oxo-4-phosphonooxybutyrate <=> 3-Amino-2-oxopropyl phosphate + CO2 (R07406, EC 1.1.1.262). Catalysed by 4-hydroxythreonine-4-phosphate dehydrogenase: pdxA.
Step 6: 3-Amino-2-oxopropyl phosphate => Pyridoxine phosphate. Reaction R05838.
Step 7: Pyridoxine phosphate => Pyridoxal phosphate. Pyridoxine phosphate + Oxygen <=> Hydrogen peroxide + Pyridoxal phosphate (R00278, EC 1.4.3.5). Catalysed by pyridoxamine 5'-phosphate oxidase: pdxH (KFF44_07695).

Heme biosynthesis, animals and fungi, glycine => heme (module M00868, partly present)
Step 1: Glycine => 5-Aminolevulinate. Succinyl-CoA + Glycine <=> 5-Aminolevulinate + CoA + CO2 (R00830, EC 2.3.1.37). Catalysed by 5-aminolevulinate synthase: hemA (KFF44_09830).
Step 2: 5-Aminolevulinate => Porphobilinogen. Reaction R00036 (hemB), as in step 3 of module M00846.
Step 3: Porphobilinogen => Hydroxymethylbilane. Reaction R00084 (hemC), as in step 4 of module M00846.
Step 4: Hydroxymethylbilane => Uroporphyrinogen III. Reaction R03165.
Step 5: Uroporphyrinogen III => Coproporphyrinogen III. Reaction R03197.
Step 6: Coproporphyrinogen III => Protoporphyrinogen IX. Coproporphyrinogen III + Oxygen <=> Protoporphyrinogen IX + 2 CO2 + 2 H2O (R03220, EC 1.3.3.3). Catalysed by coproporphyrinogen III oxidase: hemF (KFF44_11635).
Step 7: Protoporphyrinogen IX => Protoporphyrin. Reaction R03222.
Step 8: Protoporphyrin => Heme. Reaction R00310.

Thiamine biosynthesis, archaea, AIR (+ NAD+) => TMP/TPP (module M00896, partly present)
Step 1: Glycine + NAD+ => ADP-5-ethyl-4-methylthiazole-2-carboxylate. Reaction R12026.
Step 2: ADP-5-ethyl-4-methylthiazole-2-carboxylate => 2-(2-Carboxy-4-methylthiazol-5-yl)ethyl phosphate. Reaction R10711.
Step 3: New starting compound: Aminoimidazole ribotide => 4-Amino-2-methyl-5-(phosphooxymethyl)pyrimidine. Aminoimidazole ribotide + S-Adenosyl-L-methionine <=> 4-Amino-2-methyl-5-(phosphooxymethyl)pyrimidine + 5'-Deoxyadenosine + L-Methionine + Formate + CO (R03472, EC 4.1.99.17). Catalysed by phosphomethylpyrimidine synthase: thiC (KFF44_07345).
Step 4: 4-Amino-2-methyl-5-(phosphooxymethyl)pyrimidine => 4-Amino-5-hydroxymethyl-2-methylpyrimidine diphosphate. ATP + 4-Amino-2-methyl-5-(phosphooxymethyl)pyrimidine <=> ADP + 4-Amino-5-hydroxymethyl-2-methylpyrimidine diphosphate (R04509, EC 2.7.4.7). Catalysed by hydroxymethylpyrimidine/phosphomethylpyrimidine kinase: thiD (KFF44_06015).
Step 5: 4-Amino-5-hydroxymethyl-2-methylpyrimidine diphosphate + 2-(2-Carboxy-4-methylthiazol-5-yl)ethyl phosphate => Thiamin monophosphate. 4-Amino-5-hydroxymethyl-2-methylpyrimidine diphosphate + 2-(2-Carboxy-4-methylthiazol-5-yl)ethyl phosphate <=> Thiamin monophosphate + Diphosphate + CO2 (R10712, EC 2.5.1.3). Catalysed by thiamine-phosphate pyrophosphorylase: thiE (KFF44_14415).
Step 6: Thiamin monophosphate => Thiamin diphosphate. ATP + Thiamin monophosphate <=> ADP + Thiamin diphosphate (R00617, EC 2.7.4.16). Catalysed by thiamine-monophosphate kinase: thiL (KFF44_09775).

C1-unit interconversion, prokaryotes (module M00140, partly present)
Step 1: Tetrahydrofolate => 5,10-Methylenetetrahydrofolate. 5,10-Methylenetetrahydrofolate + Glycine + H2O <=> Tetrahydrofolate + L-Serine (R00945, EC 2.1.2.1). Catalysed by glycine hydroxymethyltransferase: KFF44_09810.
Step 2: 5,10-Methylenetetrahydrofolate <=> 5,10-Methenyltetrahydrofolate. 5,10-Methylenetetrahydrofolate + NADP+ <=> 5,10-Methenyltetrahydrofolate + NADPH (R01220, EC 1.5.1.5). Catalysed by methylenetetrahydrofolate dehydrogenase (NADP+) / methenyltetrahydrofolate cyclohydrolase: folD (KFF44_01560).
Step 3: 5,10-Methenyltetrahydrofolate <=> 10-Formyltetrahydrofolate. 5,10-Methenyltetrahydrofolate + H2O <=> 10-Formyltetrahydrofolate + H+ (R01655, EC 3.5.4.9). Catalysed by methylenetetrahydrofolate dehydrogenase (NADP+) / methenyltetrahydrofolate cyclohydrolase: folD.
Step 4: 10-Formyltetrahydrofolate => Tetrahydrofolate. Reaction R00943.

NAD biosynthesis, aspartate => quinolinate => NAD (module M00115, partly present)
Step 1: L-Aspartate => Iminoaspartate. L-Aspartate + Oxygen <=> Iminoaspartate + Hydrogen peroxide (R00481, EC 1.4.3.16). Catalysed by L-aspartate oxidase: nadB (KFF44_01505).
Step 2: Iminoaspartate => Quinolinate. Quinolinate + 2 H2O + Orthophosphate <=> Iminoaspartate + Glycerone phosphate (R04292, EC 2.5.1.72). Catalysed by quinolinate synthase: nadA (KFF44_05900).
Step 3: Quinolinate => Nicotinate D-ribonucleotide. Nicotinate D-ribonucleotide + Diphosphate + CO2 <=> Quinolinate + 5-Phospho-alpha-D-ribose 1-diphosphate (R03348, EC 2.4.2.19). Catalysed by nicotinate-nucleotide pyrophosphorylase (carboxylating): nadC (KFF44_05895).
Step 4: Nicotinate D-ribonucleotide => Deamino-NAD+. Reaction R03005.
Step 5: Deamino-NAD+ => NAD+. Reaction R00189 or R00257.

Biotin biosynthesis, pimeloyl-ACP/CoA => biotin (module M00123, partly present)
Step 1: Pimeloyl-[acyl-carrier protein] => 8-Amino-7-oxononanoate. Pimeloyl-[acyl-carrier protein] + L-Alanine <=> 8-Amino-7-oxononanoate + Acyl-carrier protein + CO2 (R10124, EC 2.3.1.47). Catalysed by 8-amino-7-oxononanoate synthase: bioF (KFF44_15565).
Step 2: New starting compound: Pimeloyl-CoA => 8-Amino-7-oxononanoate. Pimeloyl-CoA + L-Alanine <=> 8-Amino-7-oxononanoate + CoA + CO2 (R03210, EC 2.3.1.47). Catalysed by 8-amino-7-oxononanoate synthase: bioF.
Step 3: 8-Amino-7-oxononanoate => 7,8-Diaminononanoate. Reaction R03231.
Step 4: 7,8-Diaminononanoate => Dethiobiotin. Reaction R03182.
Step 5: Dethiobiotin => Biotin. Dethiobiotin + Sulfur donor + 2 S-Adenosyl-L-methionine + 2 e- + 2 H+ <=> Biotin + 2 L-Methionine + 2 5'-Deoxyadenosine (R01078, EC 2.8.1.6). Catalysed by biotin synthase: bioB (KFF44_15560).

Further reactions
- Hydrogenobyrinate a,c diamide => Cob(II)yrinate a,c diamide. Hydrogenobyrinate a,c diamide + Cobalt ion + ATP + H2O <=> Cob(II)yrinate a,c diamide + Orthophosphate + ADP + H+ (R05227, EC 6.6.1.2). Catalysed by cobaltochelatase CobS: cobS (KFF44_00485); cobaltochelatase CobT: cobT (KFF44_00480).
- Coproporphyrinogen III => Protoporphyrinogen IX. Coproporphyrinogen III + 2 S-Adenosyl-L-methionine <=> Protoporphyrinogen IX + 2 CO2 + 2 L-Methionine + 2 5'-Deoxyadenosine (R06895, EC 1.3.98.3). Catalysed by oxygen-independent coproporphyrinogen III oxidase: hemN (KFF44_02040).
- Protoporphyrinogen IX => Protoporphyrin. Protoporphyrinogen IX + 3 Acceptor <=> Protoporphyrin + 3 Reduced acceptor (R12605, EC 1.3.99.-). Catalysed by protoporphyrinogen IX oxidase: hemJ (KFF44_00860).
- GTP => 2,5-Diamino-6-(5-phospho-D-ribosylamino)pyrimidin-4(3H)-one. GTP + 4 H2O <=> Formate + 2,5-Diamino-6-(5-phospho-D-ribosylamino)pyrimidin-4(3H)-one + 2 Orthophosphate (R00425, EC 3.5.4.25). Catalysed by GTP cyclohydrolase II: ribA (KFF44_00740); 3,4-dihydroxy 2-butanone 4-phosphate synthase / GTP cyclohydrolase II: ribB (KFF44_09790).
- 2,5-Diamino-6-(5-phospho-D-ribosylamino)pyrimidin-4(3H)-one => 5-Amino-6-(5'-phosphoribosylamino)uracil. 2,5-Diamino-6-(5-phospho-D-ribosylamino)pyrimidin-4(3H)-one + H2O <=> 5-Amino-6-(5'-phosphoribosylamino)uracil + Ammonia (R03459, EC 3.5.4.26). Catalysed by diaminohydroxyphosphoribosylaminopyrimidine deaminase / 5-amino-6-(5-phosphoribosylamino)uracil reductase: ribD (KFF44_09800).
- 5-Amino-6-(5'-phosphoribosylamino)uracil => 5-Amino-6-(5'-phospho-D-ribitylamino)uracil. 5-Amino-6-(5'-phospho-D-ribitylamino)uracil + NADP+ <=> 5-Amino-6-(5'-phosphoribosylamino)uracil + NADPH + H+ (R03458, EC 1.1.1.193). Catalysed by diaminohydroxyphosphoribosylaminopyrimidine deaminase / 5-amino-6-(5-phosphoribosylamino)uracil reductase: ribD.
- D-Ribulose 5-phosphate => L-3,4-Dihydroxybutan-2-one 4-phosphate. D-Ribulose 5-phosphate <=> L-3,4-Dihydroxybutan-2-one 4-phosphate + Formate (R07281, EC 4.1.99.12). Catalysed by 3,4-dihydroxy 2-butanone 4-phosphate synthase / GTP cyclohydrolase II: ribB.
- Riboflavin => FMN. ATP + Riboflavin <=> ADP + FMN (R00549, EC 2.7.1.26). Catalysed by riboflavin kinase / FMN adenylyltransferase: KFF44_13745.
- FMN => FAD. ATP + FMN <=> Diphosphate + FAD (R00161, EC 2.7.7.2). Catalysed by riboflavin kinase / FMN adenylyltransferase: KFF44_13745.
- Demethylmenaquinol => Menaquinol. Demethylmenaquinol + S-Adenosyl-L-methionine <=> Menaquinol + S-Adenosyl-L-homocysteine (R09736, EC 2.1.1.163). Catalysed by demethylmenaquinone methyltransferase / 2-methoxy-6-polyprenyl-1,4-benzoquinol methylase: ubiE (KFF44_00080).
- 2-Polyprenyl-6-hydroxyphenol => 2-Polyprenyl-6-methoxyphenol. 2-Polyprenyl-6-hydroxyphenol + S-Adenosyl-L-methionine <=> 2-Polyprenyl-6-methoxyphenol + S-Adenosyl-L-homocysteine (R08769, EC 2.1.1.222). Catalysed by 2-polyprenyl-6-hydroxyphenyl methylase / 3-demethylubiquinone-9 3-methyltransferase: ubiG (KFF44_02295).
- 2-Polyprenyl-6-methoxyphenol => 2-Methoxy-6-all-trans-polyprenyl-1,4-benzoquinol. 2-Polyprenyl-6-methoxyphenol + Oxygen <=> 2-Methoxy-6-all-trans-polyprenyl-1,4-benzoquinol + H2O (R12658, EC 1.14.13.-). Catalysed by 2-octaprenyl-6-methoxyphenol hydroxylase: KFF44_00770.
- 2-Methoxy-6-all-trans-polyprenyl-1,4-benzoquinol => 5-Methoxy-2-methyl-3-(all-trans-polyprenyl)benzene-1,4-diol. S-Adenosyl-L-methionine + 2-Methoxy-6-all-trans-polyprenyl-1,4-benzoquinol <=> S-Adenosyl-L-homocysteine + 5-Methoxy-2-methyl-3-(all-trans-polyprenyl)benzene-1,4-diol (R09737, EC 2.1.1.201). Catalysed by demethylmenaquinone methyltransferase / 2-methoxy-6-polyprenyl-1,4-benzoquinol methylase: ubiE.
- 3-Demethylubiquinol => Ubiquinol. S-Adenosyl-L-methionine + 3-Demethylubiquinol <=> S-Adenosyl-L-homocysteine + Ubiquinol (R12657, EC 2.1.1.64). Catalysed by 2-polyprenyl-6-hydroxyphenyl methylase / 3-demethylubiquinone-9 3-methyltransferase: ubiG.
- L-Formylkynurenine => L-Kynurenine. L-Formylkynurenine + H2O <=> Formate + L-Kynurenine (R01959, EC 3.5.1.9). Catalysed by arylformamidase: kynB (KFF44_12980).
- 3-Hydroxy-L-kynurenine => 3-Hydroxyanthranilate. 3-Hydroxy-L-kynurenine + H2O <=> 3-Hydroxyanthranilate + L-Alanine (R02668, EC 3.7.1.3). Catalysed by kynureninase: kynU (KFF44_12975).
- D-Glucose 1-phosphate => UDP-glucose. UTP + D-Glucose 1-phosphate <=> Diphosphate + UDP-glucose (R00289, EC 2.7.7.9). Catalysed by UTP--glucose-1-phosphate uridylyltransferase: galU (KFF44_05095).
- Thiamin monophosphate => Thiamine. Thiamin monophosphate + H2O <=> Thiamine + Orthophosphate (R02135, EC 3.1.3.1). Catalysed by alkaline phosphatase: KFF44_10190.
- L-Glutamine => Carbamoyl phosphate. 2 ATP + L-Glutamine + HCO3- + H2O <=> 2 ADP + Orthophosphate + L-Glutamate + Carbamoyl phosphate (R00575, EC 6.3.5.5). Catalysed by carbamoyl-phosphate synthase large subunit: carB (KFF44_14250); carbamoyl-phosphate synthase small subunit: carA (KFF44_14240).
- N-Carbamoyl-L-aspartate => (S)-Dihydroorotate. (S)-Dihydroorotate + H2O <=> N-Carbamoyl-L-aspartate (R01993, EC 3.5.2.3). Catalysed by dihydroorotase: pyrC (KFF44_10520), pyrC (KFF44_11715).
- Orotate + 5-Phospho-alpha-D-ribose 1-diphosphate => Orotidine 5'-phosphate. Orotidine 5'-phosphate + Diphosphate <=> Orotate + 5-Phospho-alpha-D-ribose 1-diphosphate (R01870, EC 2.4.2.10). Catalysed by orotate phosphoribosyltransferase: pyrE (KFF44_07195).
- Orotidine 5'-phosphate => UMP. Orotidine 5'-phosphate <=> UMP + CO2 (R00965, EC 4.1.1.23). Catalysed by orotidine-5'-phosphate decarboxylase: pyrF (KFF44_15990).
- ADP => ATP. ATP + NDP <=> ADP + Nucleoside triphosphate (R00331, EC 2.7.4.6). Catalysed by nucleoside-diphosphate kinase: ndk (KFF44_08485).
- UDP <=> UTP. ATP + UDP <=> ADP + UTP (R00156, EC 2.7.4.6). Catalysed by nucleoside-diphosphate kinase: ndk.
- CTP <=> CDP. ATP + CDP <=> ADP + CTP (R00570, EC 2.7.4.6). Catalysed by nucleoside-diphosphate kinase: ndk.
- gamma-L-Glutamyl-L-cysteine => Glutathione. ATP + gamma-L-Glutamyl-L-cysteine + Glycine <=> ADP + Orthophosphate + Glutathione (R00497, EC 6.3.2.3). Catalysed by glutathione synthase: gshB (KFF44_00900).
- GTP => 7,8-Dihydroneopterin 3'-triphosphate. GTP + H2O <=> 7,8-Dihydroneopterin 3'-triphosphate + Formate (R00424, EC 3.5.4.16). Catalysed by GTP cyclohydrolase IA: folE.
- 4-Methyl-5-(2-phosphooxyethyl)thiazole + 4-Amino-5-hydroxymethyl-2-methylpyrimidine diphosphate => Thiamin monophosphate. 4-Amino-5-hydroxymethyl-2-methylpyrimidine diphosphate + 4-Methyl-5-(2-phosphooxyethyl)thiazole <=> Diphosphate + Thiamin monophosphate (R03223, EC 2.5.1.3). Catalysed by thiamine-phosphate pyrophosphorylase: thiE.
- Dihydrofolate <=> Folate. Dihydrofolate + NAD+ <=> Folate + NADH + H+ (R02235, EC 1.5.1.3). Catalysed by dihydrofolate reductase: folA.
- Folate => Tetrahydrofolate. Tetrahydrofolate + 2 NAD+ <=> Folate + 2 NADH + 2 H+ (R00937, EC 1.5.1.3). Catalysed by dihydrofolate reductase: folA.
- Tetrahydrofolate <=> THF-L-glutamate. ATP + Tetrahydrofolate + L-Glutamate <=> ADP + Orthophosphate + THF-L-glutamate (R00942, EC 6.3.2.17). Catalysed by dihydrofolate synthase / folylpolyglutamate synthase: KFF44_15670.
- Folate => Tetrahydrofolate. Tetrahydrofolate + 2 NADP+ <=> Folate + 2 NADPH + 2 H+ (R00940, EC 1.5.1.3). Catalysed by dihydrofolate reductase: folA.
- Dihydrofolate <=> Folate. Dihydrofolate + NADP+ <=> Folate + NADPH + H+ (R02236, EC 1.5.1.3). Catalysed by dihydrofolate reductase: folA.
- UDP-glucuronate <=> UDP-D-galacturonate (R01385, EC 5.1.3.6). Catalysed by UDP-glucuronate 4-epimerase: KFF44_06185.
- 4-Amino-5-hydroxymethyl-2-methylpyrimidine => 4-Amino-2-methyl-5-(phosphooxymethyl)pyrimidine. ATP + 4-Amino-5-hydroxymethyl-2-methylpyrimidine <=> ADP + 4-Amino-2-methyl-5-(phosphooxymethyl)pyrimidine (R03471, EC 2.7.1.49). Catalysed by hydroxymethylpyrimidine/phosphomethylpyrimidine kinase: thiD.
- L-Methionine => S-Adenosyl-L-methionine. Orthophosphate + Diphosphate + S-Adenosyl-L-methionine <=> ATP + L-Methionine + H2O (R00177, EC 2.5.1.6). Catalysed by S-adenosylmethionine synthetase: metK (KFF44_15705).
- Cob(I)alamin => Cobamide coenzyme. ATP + Cob(I)alamin <=> Triphosphate + Cobamide coenzyme (R01492, EC 2.5.1.17). Catalysed by cob(I)alamin adenosyltransferase: cobO.
- 3-(4-Hydroxyphenyl)pyruvate => Homogentisate. 3-(4-Hydroxyphenyl)pyruvate + Oxygen <=> Homogentisate + CO2 (R02521, EC 1.13.11.27). Catalysed by 4-hydroxyphenylpyruvate dioxygenase: hppD (KFF44_07870).
- Reduced FMN => Dimethylbenzimidazole. Reduced FMN + Oxygen <=> Dimethylbenzimidazole + D-Erythrose 4-phosphate + H2O (R09083, EC 1.13.11.79). Catalysed by 5,6-dimethylbenzimidazole synthase: bluB (KFF44_03300).
- 7,8-Dihydrobiopterin => Tetrahydrobiopterin. Tetrahydrobiopterin + NADP+ <=> 7,8-Dihydrobiopterin + NADPH + H+ (R11765, EC 1.5.1.3). Catalysed by dihydrofolate reductase: folA.
- THF-polyglutamate <=> THF-polyglutamate. ATP + THF-polyglutamate(n) + L-Glutamate <=> ADP + Orthophosphate + THF-polyglutamate(n+1) (R04241, EC 6.3.2.17). Catalysed by dihydrofolate synthase / folylpolyglutamate synthase: KFF44_15670.

Modules complete in this genome
- Adenine ribonucleotide biosynthesis, IMP => ADP,ATP (M00049)
- Pantothenate biosynthesis, valine/L-aspartate => pantothenate (M00119)
- Coenzyme A biosynthesis, pantothenate => CoA (M00120)
- Lipoic acid biosynthesis, plants and bacteria, octanoyl-ACP => dihydrolipoyl-E2/H (M00881)
- Molybdenum cofactor biosynthesis, GTP => molybdenum cofactor (M00880)
